One subsystem of Model Exported from COBRA Toolbox (BioSystemsUM/merlinv4_paper), a genome-scale metabolic model of Toxoplasma gondii ME49: 7 reactions and 7 genes.

1. 4-hydroxybenzaldehyde:NAD+ oxidoreductase
   H2O + NAD+ + 4-Hydroxybenzaldehyde <-> NADH + H+ + 4-Hydroxybenzoate  (unknownCompartment1)
   Genes: TGME49_222160 or TGME49_257480 or TGME49_311370
   Note: Included by getKEGGModelForOrganism (using HMMs)

2. Benzyl alcohol:NAD+ oxidoreductase
   NAD+ + Benzyl alcohol <-> NADH + H+ + Benzaldehyde  (unknownCompartment1)
   Genes: TGME49_311780
   Note: Included by getKEGGModelForOrganism (using HMMs)

3. Benzaldehyde:NAD+ oxidoreductase
   H2O + NAD+ + Benzaldehyde <-> NADH + H+ + Benzoate  (unknownCompartment1)
   Genes: TGME49_222160 or TGME49_257480 or TGME49_311370
   Note: Included by getKEGGModelForOrganism (using HMMs)

4. 3-Cresol,NADPH:oxogen oxidoreductase (2-hydroxylating)
   NADPH + Oxygen + H+ + 3-Cresol <-> H2O + NADP+ + 2,3-Dihydroxytoluene  (unknownCompartment1)
   Genes: TGME49_232540 or TGME49_220360
   Note: Included by getKEGGModelForOrganism (using HMMs)

5. 3-hydroxybenzaldehyde:NAD+ oxidoreductase
   H2O + NAD+ + 3-Hydroxybenzaldehyde <-> NADH + H+ + 3-Hydroxybenzoate  (unknownCompartment1)
   Genes: TGME49_222160 or TGME49_257480 or TGME49_311370
   Note: Included by getKEGGModelForOrganism (using HMMs)

6. dienelactone hydrolase
   H2O + 3-Chloro-2-methyldienelactone <-> 3-Chloro-2-methylmaleylacetate  (unknownCompartment1)
   Genes: TGME49_260800
   Note: Included by getKEGGModelForOrganism (using HMMs)

7. dienelactone hydrolase
   H2O + 2-Chloro-5-methyl-cis-dienelactone <-> 2-Chloro-5-methylmaleylacetate  (unknownCompartment1)
   Genes: TGME49_260800
   Note: Included by getKEGGModelForOrganism (using HMMs)

Genes: TGME49_222160, TGME49_257480, TGME49_311370, TGME49_311780, TGME49_232540, TGME49_220360, TGME49_260800

Subsystem: Toluene degradation